One subsystem of filtered-Reactions.tbl (DriesClose/Validation-PaRMMoSaHN), a genome-scale metabolic model of an organism or community that the file does not name: 4 reactions and 2 genes.

1. Nicotinate-nucleotide:dimethylbenzimidazole phospho-D-ribosyltransferase, EC 2.4.2.21
   Nicotinate ribonucleotide + Dimethylbenzimidazole <=> H+ + Niacin + alpha-Ribazole 5'-phosphate  (cytosol)
   Genes: OCPOBL_05660

2. Adenosylcobalamin 5'-phosphate synthase, EC 2.7.8.26
   alpha-Ribazole + Adenosylcobinamide-GDP <=> H+ + GMP + Calomide  (cytosol)
   Genes: OCPOBL_05670

3. Nicotinate-nucleotide 5-hydroxybenzimidazole phosphoribosyltransferase, EC 2.4.2.21
   Nicotinate ribonucleotide + 5-hydroxybenzimidazole => H+ + Niacin + N1-(5-Phospho-alpha-D-ribosyl)-5-hydroxybenzimidazole  (cytosol)
   Genes: OCPOBL_05660

4. adenosylcobinamide-GDP ribazoletransferase, EC 2.7.8.26
   Adenosylcobinamide-GDP + N1-(5-Phospho-alpha-D-ribosyl)-5-hydroxybenzimidazole => H+ + GMP + Coalpha-[alpha-(5-hydroxybenzimidazolyl)]-Cobeta-adenosylcobamide 5'-phosphate  (cytosol)
   Genes: OCPOBL_05670

Subsystem: 2-methyladeninyl adenosylcobamide biosynthesis from adenosylcobinamide-GDP